Glycine, serine and threonine metabolism in Blautia massiliensis (ex Durand et al. 2017)
Subsystem of 1737424.61 (emmamglass/ProbioticsAndWomensHealth), a genome-scale metabolic model of Blautia massiliensis (ex Durand et al. 2017). It holds 23 reactions and 27 genes.
The model file names no subsystems; reactions are grouped by the subsystem or pathway that their identifiers have in BiGG, VMH, KEGG or MetaCyc, so a group may be only a fragment of its pathway.
Gene identifiers with a prefix, such as blab:EYS05_01125, appear to be sequence matches in KEGG and can belong to other species.

reaction | equation | compartment | EC | gene rule | PMID
rxn31801_c: Phosphoglycerate Dehydrogenase | 3-Phosphoglycerate + NAD ⇌ NADH + 3-Phosphonooxypyruvate + H+ | cytosol | 1.1.1.95 | blab:EYS05_01125 | -
rxn20630_c: 3Php Transaminase | phosphoserine + 2-Oxoglutarate ⇌ L-Glutamate + 3-Phosphonooxypyruvate | cytosol | 2.6.1.52 | rum:CK1_35900 | -
rxn35212_c: Glycine Transaminase | L-Glutamate + Glyoxalate ⇌ 2-Oxoglutarate + Glycine | cytosol | 2.6.1.4, 2.6.1.44 | pcl:Pcal_1612 | -
rxn33134_c: Serine--Glyoxylate Aminotransferase | Glyoxalate + L-Serine ⇌ Glycine + Hydroxypyruvate | cytosol | 2.6.1.45 | pcl:Pcal_1612 | -
rxn38981_c: Rxn0-5234.M.Chlamyexp.L-Allo-Threonine | L-Allothreonine ⇌ Glycine + Acetaldehyde | cytosol | 4.1.2.48, 4.1.2.49, 4.1.2.5 | rum:CK1_38630 | -
rxn35214_c: Threonine Aldolase | L-Threonine ⇌ Glycine + Acetaldehyde | cytosol | 4.1.2.5 | rum:CK1_38630 | -
rxn27943_c: D-Glycerate Dehydrogenase | Glycerate + NAD ⇌ Hydroxypyruvate + NADH + H+ | cytosol | 1.1.1.26, 1.1.1.29, 1.1.1.81 | rob:CK5_11610 or actn:L083_2737 | -
rxn33642_c: Serine--Pyruvate Aminotransferase | Pyruvate + L-Serine ⇌ L-Alanine + Hydroxypyruvate | cytosol | 2.6.1.51 | pcl:Pcal_1612 | -
rxn38885_c: D-Glycerate Dehydrogenase | NADP + Glycerate ⇌ NADPH + H+ + Hydroxypyruvate | cytosol | 1.1.1.79, 1.1.1.81 | actn:L083_2737 | -
rxn27724_c: Aspartate Kinase | ATP + L-Aspartate ⇌ ADP + 4-Phospho-L-aspartate | cytosol | 2.7.2.4 | rum:CK1_24230 or rum:CK1_19250 | -
rxn33374_c: Aspartate-Semialdehyde Dehydrogenase | 4-Phospho-L-aspartate + NADPH + H+ ⇌ L-Aspartate4-semialdehyde + NADP + Phosphate | cytosol | 1.2.1.11 | kci:CKCE_0405 or rum:CK1_17870 | -
rxn27933_c: Homoserine Dehydrogenase | L-Homoserine + NAD ⇌ NADH + H+ + L-Aspartate4-semialdehyde | cytosol | 1.1.1.3 | blab:EYS05_08580 or blab:EYS05_11035 | -
rxn27932_c: Homoserine Dehydrogenase | NADP + L-Homoserine ⇌ NADPH + H+ + L-Aspartate4-semialdehyde | cytosol | 1.1.1.3 | blab:EYS05_08580 or blab:EYS05_11035 | -
rxn30983_c: L-O-Phosphoserine phosphohydrolase | H2O + phosphoserine → Phosphate + L-Serine | cytosol | 3.1.3.3 | rum:CK1_05320 or fpl:Ferp_0598 or bant:A16_20800 | -
rxn33994_c: Tryptophan Synthase | L-Serine + Indoleglycerol phosphate ⇌ H2O + L-Tryptophan + Glyceraldehyde3-phosphate | cytosol | 4.2.1.20 | rum:CK1_37600 or rum:CK1_37610 | -
rxn32961_c: L-Serine Ammonia-Lyase | L-Serine → NH3 + Pyruvate | cytosol | 4.2.1.13, 4.3.1.17, 4.3.1.19 | rum:CK1_37460 or rum:CK1_11850 or rum:CK1_37470 | -
rxn06044_c: Cdp-Diacylglycerol:L-Serine 3-Phosphatidyltransferase | L-Serine + CDP-diacylglycerol ⇌ CMP + H+ + ps_BS | cytosol | 2.7.8.8 | rum:CK1_33640 | -
rxn38153_c: ATP:L-homoserine O-phosphotransferase | ATP + L-Homoserine → O-Phospho-L-homoserine + ADP + H+ | cytosol | 2.7.1.39 | rum:CK1_05320 | -
rxn31088_c: O-Phospho-L-homoserine phospho-lyase (adding water) | H2O + O-Phospho-L-homoserine → Phosphate + L-Threonine | cytosol | 4.2.3.1, 4.2.99.2 | blab:EYS05_16900 | -
rxn30143_c: L-serine dehydratase | L-Threonine → NH3 + 2-Oxobutyrate | cytosol | 4.3.1.19 | rum:CK1_11850 | -
rxn16641_c: R09800 | Ectoine + H2O ⇌ (2S)-2-acetamido-4-aminobutanoate | cytosol | 3.5.4.44 | rel:REMIM1_PE00247 or rel:REMIM1_PC00118 | -
rxn16642_c: N2-acetyl-L-2,4-diaminobutanoate amidohydrolase | H2O + (2S)-2-acetamido-4-aminobutanoate ⇌ L-2,4-Diaminobutyrate + Acetate | cytosol | 3.5.1.-, 3.5.1.125 | daa:AKL17_0185 or bprs:CK3_07620 | -
rxn31075_c: SARCOX-RXN | Sarcosine + H2O + O2 → H2O2 + Glycine + Formaldehyde | cytosol | 1.5.3.1 | ctc:CTC_02435 | -

Genes: blab:EYS05_01125, kci:CKCE_0405, rum:CK1_17870, rob:CK5_11610, actn:L083_2737, rum:CK1_37600, rum:CK1_37610, rum:CK1_37460, rum:CK1_11850, rum:CK1_37470, rum:CK1_24230, rum:CK1_19250, blab:EYS05_08580, blab:EYS05_11035, rum:CK1_35900, rum:CK1_05320, fpl:Ferp_0598, bant:A16_20800, rel:REMIM1_PE00247, rel:REMIM1_PC00118, pcl:Pcal_1612, rum:CK1_33640, daa:AKL17_0185, bprs:CK3_07620, rum:CK1_38630, blab:EYS05_16900, ctc:CTC_02435